Amino sugar and nucleotide sugar metabolism in Enterococcus hirae (strain ATCC 9790 / DSM 20160 / JCM 8729 / LMG 6399 / NBRC 3181 / NCIMB 6459 / NCDO 1258)
Subsystem of Path2Models BMID000000142748, a genome-scale metabolic model of Enterococcus hirae (strain ATCC 9790 / DSM 20160 / JCM 8729 / LMG 6399 / NBRC 3181 / NCIMB 6459 / NCDO 1258). It holds 34 reactions and 42 genes.
The model assigns no subsystems; reactions are grouped by the KEGG pathway of their KEGG reaction, so a group may be only a fragment of its pathway. Arrows are two-way because the pipeline did not curate directions.

- H(+) + diphosphate(3-) + UDP-D-glucose(2-) ⇌ H(+) + UTP (3-) + alpha-D-glucose 1-phosphate(2-) in the intracellular. UTP:alpha-D-glucose-1-phosphate uridylyltransferase (EC 2.7.7.9), encoded by EHR_08705.
- alpha-D-glucose 6-phosphate(2-) ⇌ alpha-D-glucose 1-phosphate(2-) in the intracellular. alpha-D-Glucose 1-phosphate 1,6-phosphomutase (EC 5.4.2.10, 5.4.2.2, 5.4.2.5, 5.4.2.6, 5.4.2.8), encoded by EHR_08815.
- alpha-D-galactose 1-phosphate(2-) + UDP-D-glucose(2-) ⇌ alpha-D-glucose 1-phosphate(2-) + UDP-alpha-D-galactose in the intracellular. UDP-glucose:alpha-D-galactose-1-phosphate uridylyltransferase (EC 2.7.7.12), encoded by EHR_10140.
- UDP-D-glucose(2-) ⇌ UDP-alpha-D-galactose in the intracellular. UDP-glucose 4-epimerase (EC 5.1.3.2), encoded by EHR_00085 or EHR_10135.
- H(+) + diphosphate(3-) + UDP-alpha-D-galactose ⇌ H(+) + UTP (3-) + alpha-D-galactose 1-phosphate(2-) in the intracellular. UTP:alpha-D-galactose-1-phosphate uridylyltransferase (EC 2.7.7.10), encoded by EHR_10140.
- H(+) + alpha-D-galactose 1-phosphate(2-) + ADP ⇌ ATP + D-galactopyranose in the intracellular. ATP:D-galactose 1-phosphotransferase (EC 2.7.1.6), encoded by EHR_06845.
- H(+) + diphosphate(3-) + UDP-N-acetyl-alpha-D-glucosamine(2-) ⇌ H(+) + UTP (3-) + N-acetyl-alpha-D-glucosamine 1-phosphate(2-) in the intracellular. UTP:N-acetyl-alpha-D-glucosamine-1-phosphate uridylyltransferase (EC 2.7.7.23), encoded by EHR_05620.
- H(+) + CoA + N-acetyl-alpha-D-glucosamine 1-phosphate(2-) ⇌ acetyl-CoA(4-) + alpha-D-glucosamine 1-phosphate(1-) in the intracellular. Acetyl-CoA:D-glucosamine-1-phosphate N-acetyltransferase (EC 2.3.1.157), encoded by EHR_05620.
- H(+) + CoA + N-acetyl-D-glucosamine 6-phosphate ⇌ acetyl-CoA(4-) + 2-ammonio-2-deoxy-D-glucopyranose 6-phosphate(1-) in the intracellular. acetyl-CoA:D-glucosamine-6-phosphate N-acetyltransferase (EC 2.3.1.4), encoded by EHR_13115.
- L-glutamine zwitterion + beta-D-fructofuranose 6-phosphate(2-) ⇌ 2-ammonio-2-deoxy-D-glucopyranose 6-phosphate(1-) + L-glutamate in the intracellular. L-glutamine:D-fructose-6-phosphate isomerase (deaminating) (EC 2.6.1.16), encoded by EHR_10685 or EHR_02485 or EHR_04030.
- H2O + 2-ammonio-2-deoxy-D-glucopyranose 6-phosphate(1-) ⇌ NH4(+) + beta-D-fructofuranose 6-phosphate(2-) in the intracellular. D-glucosamine-6-phosphate aminohydrolase (ketol isomerizing) (EC 3.5.99.6), encoded by EHR_02485 or EHR_04030 or EHR_10685.
- beta-D-fructofuranose 6-phosphate(2-) ⇌ alpha-D-glucose 6-phosphate(2-) in the intracellular. alpha-D-Glucose 6-phosphate ketol-isomerase (EC 5.3.1.9), encoded by EHR_09755.
- 2 H(+) + alpha-D-glucose 6-phosphate(2-) + Protein histidine ⇌ D-glucopyranose + Protein N(pi)-phospho-L-histidine in the intracellular. Protein-N(pai)-phosphohistidine:sugar N(pai)-phosphotransferase (EC 2.7.1.69), encoded by EHR_03425.
- 2 H(+) + D-mannopyranose 6-phosphate(2-) + Protein histidine ⇌ D-mannopyranose + Protein N(pi)-phospho-L-histidine in the intracellular. Protein-N(pai)-phosphohistidine:sugar N(pai)-phosphotransferase (EC 2.7.1.69), encoded by EHR_00490 or EHR_00495 or EHR_00500 or EHR_00505 or EHR_01685 or EHR_01690 or EHR_01695 or EHR_01700 or EHR_02395 or EHR_02400 or EHR_07420 or EHR_07425 or EHR_07430 or EHR_07435.
- 2 H(+) + N-acetyl-beta-muramate 6-phosphate + Protein histidine ⇌ N-acetylmuramate + Protein N(pi)-phospho-L-histidine in the intracellular. Protein-N(pai)-phosphohistidine:sugar N(pai)-phosphotransferase (EC 2.7.1.69), encoded by EHR_03425.
- 2 H(+) + N-acetyl-D-glucosamine 6-phosphate + Protein histidine ⇌ N-acetyl-D-glucosamine + Protein N(pi)-phospho-L-histidine in the intracellular. Protein-N(pai)-phosphohistidine:sugar N(pai)-phosphotransferase (EC 2.7.1.69), encoded by EHR_04610.
- N,N'-diacetylchitobiose + H2O ⇌ 2 N-acetyl-D-glucosamine in the intracellular. chitobiose N-acetylglucosaminohydrolase (EC 3.2.1.52), encoded by EHR_10495.
- H2O + chitin ⇌ N-acetyl-D-glucosamine + chitin in the intracellular. D-Mannitol:NAD+ 2-oxidoreductase (EC 3.2.1.14), encoded by EHR_14355.
- H2O + chitin ⇌ N-acetyl-D-glucosaminide + chitin in the intracellular. [1,4-(N-Acetyl-beta-D-glucosaminyl)]n glycanohydrolase (EC 3.2.1.14), encoded by EHR_14355.
- H(+) + D-mannopyranose 6-phosphate(2-) + ADP ⇌ D-mannopyranose + ATP in the intracellular. ATP:D-mannose 6-phosphotransferase (EC 2.7.1.1, 2.7.1.7), encoded by EHR_00490 or EHR_00495 or EHR_00500 or EHR_00505 or EHR_01685 or EHR_01690 or EHR_01695 or EHR_01700 or EHR_02395 or EHR_02400 or EHR_07420 or EHR_07425 or EHR_07430 or EHR_07435.
- H(+) + alpha-D-glucose 6-phosphate(2-) + ADP ⇌ ATP + alpha-D-glucose in the intracellular. ATP:alpha-D-glucose 6-phosphotransferase (EC 2.7.1.1, 2.7.1.2), encoded by EHR_10100.
- an oligophosphate + alpha-D-glucose ⇌ an oligophosphate + alpha-D-glucose 6-phosphate(2-) in the intracellular. Polyphosphate:D-glucose 6-phosphotransferase (EC 2.7.1.63), encoded by EHR_10100.
- H(+) + ADP + beta-D-fructofuranose 6-phosphate(2-) ⇌ beta-D-fructofuranose + ATP in the intracellular. ATP:D-fructose 6-phosphotransferase (EC 2.7.1.1, 2.7.1.4), encoded by EHR_06535 or EHR_13555.
- beta-D-fructofuranose 6-phosphate(2-) ⇌ D-mannopyranose 6-phosphate(2-) in the intracellular. D-mannose-6-phosphate aldose-ketose-isomerase (EC 5.3.1.8), encoded by EHR_02130.
- H2O + N-acetyl-D-glucosamine 6-phosphate ⇌ acetate + 2-ammonio-2-deoxy-D-glucopyranose 6-phosphate(1-) in the intracellular. N-Acetyl-D-glucosamine-6-phosphate amidohydrolase (EC 3.5.1.25), encoded by EHR_13115.
- alpha-D-glucosamine 1-phosphate(1-) ⇌ 2-ammonio-2-deoxy-D-glucopyranose 6-phosphate(1-) in the intracellular. D-Glucosamine 1-phosphate 1,6-phosphomutase (EC 5.4.2.10, 5.4.2.2), encoded by EHR_10670.
- H2O + UDP-N-acetyl-alpha-D-glucosamine(2-) ⇌ H(+) + UDP + N-acetyl-alpha-D-mannosamine in the intracellular. UDP-N-acetyl-D-glucosamine 2-epimerase (EC 3.2.1.-, 3.2.1.183, 5.1.3.14), encoded by EHR_14290.
- UDP-N-acetyl-alpha-D-glucosamine(2-) ⇌ UDP-N-acetyl-alpha-D-mannosamine in the intracellular. UDP-N-acetyl-D-glucosamine 2-epimerase (EC 5.1.3.14), encoded by EHR_14290.
- UDP-N-acetyl-alpha-D-glucosamine(2-) + phosphoenolpyruvate ⇌ UDP-N-acetyl-3-O-(1-carboxylatovinyl)-alpha-D-glucosamine + phosphate in the intracellular. Phosphoenolpyruvate:UDP-N-acetyl-D-glucosamine 1-carboxyvinyl-transferase (EC 2.5.1.7), encoded by EHR_07875 or EHR_08535.
- H(+) + NADH(2-) + UDP-N-acetyl-3-O-(1-carboxylatovinyl)-alpha-D-glucosamine ⇌ UDP-N-acetyl-alpha-D-muramate + NAD(+) in the intracellular. UDP-N-acetylmuramate:NADP+ oxidoreductase (EC 1.1.1.158), encoded by EHR_01190.
- H2O + UDP-D-glucose(2-) + 2 NAD(+) ⇌ 3 H(+) + 2 NADH(2-) + UDP-alpha-D-glucuronate(3-) in the intracellular. UDP-glucose:NAD+ 6-oxidoreductase (EC 1.1.1.22), encoded by EHR_08935.
- H(+) + UDP-N-acetyl-3-O-(1-carboxylatovinyl)-alpha-D-glucosamine + NADPH ⇌ NADP(+) + UDP-N-acetyl-alpha-D-muramate in the intracellular. UDP-N-acetylmuramate:NADP+ oxidoreductase (EC 1.1.1.158), encoded by EHR_01190.
- N-acetyl-D-glucosamine 6-phosphate ⇌ N-acetyl-D-mannosamine-6-phosphate in the intracellular. N-Acetyl-D-glucosamine 6-phosphate 2-epimerase (EC 5.1.3.9), encoded by EHR_01605.
- (R)-lactate + N-acetyl-D-glucosamine 6-phosphate ⇌ N-acetyl-beta-muramate 6-phosphate + H2O in the intracellular. N-acetylmuramate 6-phosphate hydro-lyase (N-acetyl-D-glucosamine 6-phosphate forming) (EC 4.2.1.126), encoded by EHR_01320.

Genes: EHR_03425, EHR_09755, EHR_08815, EHR_10100, EHR_08705, EHR_08935, EHR_00490, EHR_00495, EHR_00500, EHR_00505, EHR_01685, EHR_01690, EHR_01695, EHR_01700, EHR_02395, EHR_02400, EHR_07420, EHR_07425, EHR_07430, EHR_07435, EHR_06535, EHR_13555, EHR_02130, EHR_00085, EHR_10135, EHR_10140, EHR_06845, EHR_10685, EHR_02485, EHR_04030, EHR_05620, EHR_14290, EHR_13115, EHR_10670, EHR_07875, EHR_08535, EHR_01190, EHR_01605, EHR_01320, EHR_10495, EHR_14355, EHR_04610